AGORA2 Escherichia coli 4 0967: Terpenoid backbone biosynthesis
Organism: Escherichia coli 4 0967
20 reactions and 17 genes.

1. 1-deoxy-D-xylulose 5-phosphate synthase (DXPS), EC 4.1.3.37
   Glyceraldehyde 3-phosphate + H+ + Pyruvate → CO2 + 1-deoxy-D-xylulose 5-phosphate  (cytosol)
   Genes: 869687.5.4377.peg

2. 1-deoxy-D-xylulose reductoisomerase, reversible (DXPRIr), EC 1.1.1.267
   1-deoxy-D-xylulose 5-phosphate + H+ + NADPH ⇌ 2-C-methyl-D-erythritol 4-phosphate + NADP+  (cytosol)
   Genes: EC40967_RS21000 or WP_000811923.1

3. 2-C-methyl-D-erythritol 4-phosphate cytidylyltransferase (MEPCT), EC 2.7.7.60
   2-C-methyl-D-erythritol 4-phosphate + CTP + H+ → 4-(cytidine 5-diphospho)-2-C-methyl-D-erythritol + Diphosphate  (cytosol)
   Genes: WP_000246138.1 or EC40967_RS14395

4. 4-(cytidine 5-diphospho)-2-C-methyl-D-erythritol kinase (CDPMEK), EC 2.7.1.148
   4-(cytidine 5-diphospho)-2-C-methyl-D-erythritol + ATP → 2-phospho-4-(cytidine 5-diphospho)-2-C-methyl-D-erythritol + ADP + H+  (cytosol)
   Genes: EC40967_RS27625

5. 2-C-methyl-D-erythritol 2,4-cyclodiphosphate synthase (MECDPS), EC 4.6.1.12
   2-phospho-4-(cytidine 5-diphospho)-2-C-methyl-D-erythritol → 2-C-methyl-D-erythritol 2,4-cyclodiphosphate + CMP  (cytosol)
   Genes: EC40967_RS14390 or WP_001219242.1

6. 2C-methyl-D-erythritol 2,4 cyclodiphosphate dehydratase (MECDPDH2), EC 1.17.7.1
   2-C-methyl-D-erythritol 2,4-cyclodiphosphate + NADH → 1-hydroxy-2-methyl-2-(E)-butenyl 4-diphosphate + H2O + NAD+  (cytosol)
   Genes: EC40967_RS13320

7. 1-hydroxy-2-methyl-2-(E)-butenyl 4-diphosphate reductase (dmpp) (DMPPS), EC 1.17.1.2
   1-hydroxy-2-methyl-2-(E)-butenyl 4-diphosphate + H+ + NADH → Dimethylallyl diphosphate + H2O + NAD+  (cytosol)
   Genes: WP_001166395.1 or EC40967_RS20275

8. Dimethylallyl-diphosphate:aspulvinone-E dimethylallyltransferase (DMADPMAT)
   Aspulvinone E + 2 Dimethylallyl diphosphate ⇌ Aspulvinone H + 2 Diphosphate  (cytosol)
   Genes: EC40967_RS02450

9. 4-hydroxy-3-methylbut-2-enyl diphosphate reductase (NADP), reversible (DMPPS2r), EC 1.17.1.2
   1-hydroxy-2-methyl-2-(E)-butenyl 4-diphosphate + H+ + NADPH ⇌ Dimethylallyl diphosphate + H2O + NADP+  (cytosol)
   Genes: EC40967_RS20275 or WP_001166395.1

10. dimethylallyl-diphosphate:leachianone-G 2-dimethylallyltransferase (LCNGDMAT)
   Dimethylallyl diphosphate + Leachianone G ⇌ Diphosphate + Sophoraflavanone G  (cytosol)
   Genes: EC40967_RS18360

11. dimethylallyl-diphosphate:naringenin 8-dimethylallyltransferase (NGNDMAT)
   Dimethylallyl diphosphate + Naringenin ⇌ Flavaprenin + Diphosphate  (cytosol)
   Genes: EC40967_RS03085

12. 1-hydroxy-2-methyl-2-(E)-butenyl 4-diphosphate reductase (ipdp) (IPDPS), EC 1.17.1.2
   1-hydroxy-2-methyl-2-(E)-butenyl 4-diphosphate + H+ + NADH → H2O + Isopentenyl diphosphate + NAD+  (cytosol)
   Genes: EC40967_RS20275 or WP_001166395.1

13. geranylgeranyltranstransferase (GGTT), EC 2.5.1.81
   2-trans,6-trans,10-trans-geranylgeranyl diphosphate(3-) + Isopentenyl diphosphate → all-trans-Pentaprenyl diphosphate + Diphosphate  (cytosol)
   Genes: EC40967_RS06995 or WP_001047340.1

14. trans-pentaprenyltranstransferase (PPTT), EC 2.5.1.90
   Isopentenyl diphosphate + all-trans-Pentaprenyl diphosphate → all-trans-Hexaprenyl diphosphate + Diphosphate  (cytosol)
   Genes: WP_001047340.1 or EC40967_RS06995

15. trans-hexaprenyltranstransferase (HEXTT), EC 2.5.1.30
   all-trans-Hexaprenyl diphosphate + Isopentenyl diphosphate → all-trans-Heptaprenyl diphosphate + Diphosphate  (cytosol)
   Genes: WP_001047340.1 or EC40967_RS06995

16. all-trans-Heptaprenyltransferase (HETT), EC 2.5.1.90
   all-trans-Heptaprenyl diphosphate + Isopentenyl diphosphate → all-trans-Octaprenyl diphosphate + Diphosphate  (cytosol)
   Genes: WP_001047340.1 or EC40967_RS06995

17. prenyl transferase (PREN), EC 2.5.1.30
   Farnesyl diphosphate + 4 Isopentenyl diphosphate → all-trans-Heptaprenyl diphosphate + 4 Diphosphate  (cytosol)

18. isopentenyl-diphosphateNAD(P)+ oxidoreductase (IPDPS2), EC 1.17.1.2
   1-hydroxy-2-methyl-2-(E)-butenyl 4-diphosphate + H+ + NADPH → H2O + Isopentenyl diphosphate + NADP+  (cytosol)
   Genes: WP_001166395.1 or EC40967_RS20275

19. S-prenyl-L-cysteine:oxygen oxidoreductase (PCYSOR)
   H2O + O2 + Prenyl-L-cysteine → L-cysteine + Hydrogen peroxide + Prenal  (cytosol)
   Genes: WP_001295196.1

20. solanesyl-diphosphate:4-hydroxybenzoate nonaprenyltransferase (SDPNPT)
   4-hydroxybenzoate + all-trans-Nonaprenyl diphosphate; solanesyl diphosphate ⇌ Nonaprenyl-4-hydroxybenzoate + Diphosphate  (cytosol)
   Genes: EC40967_RS02450